Path2Models BMID000000140777: Biosynthesis of ansamycins
Organism: Mycobacterium bovis (strain ATCC BAA-935 / AF2122/97)
1 reaction and 1 gene.
The model assigns no subsystems; reactions are grouped by the KEGG pathway of their KEGG reaction, so a group may be only a fragment of its pathway. Arrows are two-way because the pipeline did not curate directions.

reaction | equation | compartment | EC | gene rule | PMID
sedoheptulose-7-phosphate:D-glyceraldehyde-3-phosphate glycolaldehydetransferase | sedoheptulose 7-phosphate(2-) + 1-deoxy-1-imino-D-erythrose 4-phosphate ⇌ 3-amino-3-deoxy-D-fructose 6-phosphate + D-ribose 5-phosphate | intracellular | 2.2.1.-, 2.2.1.1 | Mb1484c | -